SRR9274694.asm1 (Gibbons-Lab/2021_microbiome_course_data): Glycine and Serine Metabolism
Organism: an organism or community that the file does not name
14 reactions and 17 genes.
The model file names no subsystems; reactions are grouped by the subsystem or pathway that their identifiers have in BiGG, VMH, KEGG or MetaCyc, so a group may be only a fragment of its pathway.

1. (S)-alpha-hydroxyglutarate dehydrogenase, EC 1.1.1.272, 1.1.1.399
   (S)-2-Hydroxyglutarate + Nicotinamide adenine dinucleotide <-> 2-Oxoglutarate + H+ + Nicotinamide adenine dinucleotide - reduced  (cytosol)
   Genes: k141_105_128

2. D-serine dehydrogenase
   Nicotinamide adenine dinucleotide phosphate + D-Serine <-> 2-Aminomalonate semialdehyde + H+ + Nicotinamide adenine dinucleotide phosphate - reduced  (cytosol)
   Genes: k141_2813_26

3. L-serine dehydrogenase, EC 1.1.1.276
   Nicotinamide adenine dinucleotide phosphate + L-Serine <-> 2-Aminomalonate semialdehyde + H+ + Nicotinamide adenine dinucleotide phosphate - reduced  (cytosol)
   Genes: k141_2813_26

4. Glycerate kinase, EC 2.7.1.165, 2.7.1.31
   ATP + (R)-Glycerate -> D-Glycerate 2-phosphate + ADP + H+  (cytosol)
   Genes: k141_961_30

5. Homoserine dehydrogenase  NADH   irreversible, EC 1.1.1.3
   L-Aspartate 4-semialdehyde + H+ + Nicotinamide adenine dinucleotide - reduced -> L-Homoserine + Nicotinamide adenine dinucleotide  (cytosol)
   Genes: k141_1650_77

6. Phosphoglycerate dehydrogenase, EC 1.1.1.95
   3-Phospho-D-glycerate + Nicotinamide adenine dinucleotide -> 3-Phosphohydroxypyruvate + H+ + Nicotinamide adenine dinucleotide - reduced  (cytosol)
   Genes: k141_105_128 or k141_105_181 or k141_2452_122 or k141_433_20 or (k141_105_128 and k141_2452_122)

7. Phosphoserine transaminase, EC 2.6.1.52
   3-Phosphohydroxypyruvate + L-Glutamate -> 2-Oxoglutarate + O-Phospho-L-serine  (cytosol)
   Genes: k141_105_180

8. Phosphoserine phosphatase (L-serine), EC 3.1.3.3
   H2O + O-Phospho-L-serine -> Phosphate + L-Serine  (cytosol)
   Genes: k141_1574_43

9. Glycine hydroxymethyltransferase, reversible, EC 2.1.2.1
   L-Serine + 5,6,7,8-Tetrahydrofolate <-> Glycine + H2O + 5,10-Methylenetetrahydrofolate  (cytosol)
   Genes: k141_1289_108

10. Glycine C-acetyltransferase, EC 2.3.1.29, 2.3.1.37
   Acetyl-CoA + Glycine <-> L-2-Amino-3-oxobutanoate + Coenzyme A  (cytosol)
   Genes: k141_1582_9

11. L-serine deaminase, EC 4.3.1.15, 4.3.1.17, 4.3.1.19
   L-Serine -> Ammonium + Pyruvate  (cytosol)
   Genes: k141_211_160 or k141_224_43

12. Phospho-L-serine phosphatase (periplasmic), EC 3.1.3.3
   H2O + O-Phospho-L-serine -> Phosphate + L-Serine  (periplasm)
   Genes: k141_695_75

13. D-serine deaminase, EC 4.3.1.18
   D-Serine -> Ammonium + Pyruvate  (cytosol)
   Genes: k141_224_43

14. L-threonine dehydrogenase, EC 1.1.1.103
   Nicotinamide adenine dinucleotide + L-Threonine -> L-2-Amino-3-oxobutanoate + H+ + Nicotinamide adenine dinucleotide - reduced  (cytosol)
   Genes: k141_1079_66 or k141_1582_8 or k141_2793_14